Metabolic pathways - Francisella tularensis subsp. holarctica 425 (part 5 of 5)
KEGG pathway ftz01100
Organism: Francisella tularensis subsp. holarctica 425 (Prokaryotes > Bacteria > other Gammaproteobacteria > Francisella)
Genes are placed on KEGG's reference pathway by orthology. The organism may not use every step.

Further reactions:
1-Phosphatidyl-D-myo-inositol <=> Inositol 1-phosphate. 1-Phosphatidyl-D-myo-inositol + H2O <=> Inositol 1-phosphate + 1,2-Diacyl-sn-glycerol (R03332, EC 3.1.4.3). Catalysed by phospholipase C: CH68_166.
Inositol 1-phosphate <=> myo-Inositol. Inositol 1-phosphate + H2O <=> myo-Inositol + Orthophosphate (R01185, EC 3.1.3.25). Catalysed by myo-inositol-1(or 4)-monophosphatase: CH68_1218.
Menaquinone <=> Menaquinol. Menaquinone + H+ + NADH <=> Menaquinol + NAD+ (R02964, EC 1.6.5.2). Catalysed by NAD(P)H dehydrogenase (quinone): wrbA (CH68_2098), CH68_740.
2-Polyprenyl-6-methoxyphenol <=> 2-Polyprenyl-6-methoxy-1,4-benzoquinone. 2-Polyprenyl-6-methoxyphenol + Oxygen <=> 2-Polyprenyl-6-methoxy-1,4-benzoquinone + H2O (R08773, EC 1.14.13.-). Catalysed by 2-octaprenyl-6-methoxyphenol hydroxylase: CH68_784.
2-Polyprenyl-6-methoxy-1,4-benzoquinone <=> 2-Polyprenyl-3-methyl-6-methoxy-1,4-benzoquinone. 2-Polyprenyl-6-methoxy-1,4-benzoquinone + S-Adenosyl-L-methionine <=> 2-Polyprenyl-3-methyl-6-methoxy-1,4-benzoquinone + S-Adenosyl-L-homocysteine (R08774). Catalysed by demethylmenaquinone methyltransferase / 2-methoxy-6-polyprenyl-1,4-benzoquinol methylase: CH68_430.
2-Polyprenyl-3-methyl-6-methoxy-1,4-benzoquinone <=> 2-Polyprenyl-3-methyl-5-hydroxy-6-methoxy-1,4-benzoquinone. 2-Polyprenyl-3-methyl-6-methoxy-1,4-benzoquinone + Reduced acceptor + Oxygen <=> 2-Polyprenyl-3-methyl-5-hydroxy-6-methoxy-1,4-benzoquinone + Acceptor + H2O (R08775, EC 1.14.13.-). Catalysed by 3-demethoxyubiquinol 3-hydroxylase: CH68_1061.
Links Ubiquinol and Ubiquinone. 2 Ubiquinol + Oxygen + 4 H+ <=> 2 Ubiquinone + 2 H2O + 4 H+ (R11325, EC 7.1.1.7). Catalysed by cytochrome bd ubiquinol oxidase subunit I: CH68_1916, CH68_200; cytochrome bd ubiquinol oxidase subunit II: CH68_1917, cydB (CH68_199).
Links Ubiquinol and Ubiquinone. 2 Ubiquinol + Oxygen + 8 H+ <=> 2 Ubiquinone + 2 H2O + 8 H+ (R11335, EC 7.1.1.3). Catalysed by cytochrome o ubiquinol oxidase subunit II: cyoA (CH68_202); cytochrome o ubiquinol oxidase subunit I: cyoB (CH68_203).
meso-2,6-Diaminoheptanedioate <=> UDP-N-acetylmuramoyl-L-alanyl-gamma-D-glutamyl-meso-2,6-diaminopimelate. ATP + UDP-N-acetylmuramoyl-L-alanyl-D-glutamate + meso-2,6-Diaminoheptanedioate <=> ADP + Orthophosphate + UDP-N-acetylmuramoyl-L-alanyl-gamma-D-glutamyl-meso-2,6-diaminopimelate (R02788, EC 6.3.2.13). Catalysed by UDP-N-acetylmuramoyl-L-alanyl-D-glutamate--2,6-diaminopimelate ligase: murE (CH68_525).
UDP-N-acetylmuramoyl-L-alanyl-gamma-D-glutamyl-meso-2,6-diaminopimelate <=> UDP-N-acetylmuramoyl-L-alanyl-D-glutamyl-6-carboxy-L-lysyl-D-alanyl-D-alanine. ATP + UDP-N-acetylmuramoyl-L-alanyl-gamma-D-glutamyl-meso-2,6-diaminopimelate + D-Alanyl-D-alanine <=> ADP + Orthophosphate + UDP-N-acetylmuramoyl-L-alanyl-D-glutamyl-6-carboxy-L-lysyl-D-alanyl-D-alanine (R04617, EC 6.3.2.10). Catalysed by UDP-N-acetylmuramoyl-tripeptide--D-alanyl-D-alanine ligase: murF (CH68_527).
UDP-N-acetylmuramoyl-L-alanyl-D-glutamyl-6-carboxy-L-lysyl-D-alanyl-D-alanine <=> Undecaprenyl-diphospho-N-acetylmuramoyl-L-alanyl-D-glutamyl-meso-2,6-diaminopimeloyl-D-alanyl-D-alanine. UDP-N-acetylmuramoyl-L-alanyl-D-glutamyl-6-carboxy-L-lysyl-D-alanyl-D-alanine + di-trans,poly-cis-Undecaprenyl phosphate <=> UMP + Undecaprenyl-diphospho-N-acetylmuramoyl-L-alanyl-D-glutamyl-meso-2,6-diaminopimeloyl-D-alanyl-D-alanine (R05630, EC 2.7.8.13). Catalysed by phospho-N-acetylmuramoyl-pentapeptide-transferase: mraY (CH68_1748).
Undecaprenyl-diphospho-N-acetylmuramoyl-L-alanyl-D-glutamyl-meso-2,6-diaminopimeloyl-D-alanyl-D-alanine <=> Undecaprenyl-diphospho-N-acetylmuramoyl-(N-acetylglucosamine)-L-alanyl-D-glutamyl-meso-2,6-diaminopimeloyl-D-alanyl-D-alanine. Undecaprenyl-diphospho-N-acetylmuramoyl-L-alanyl-D-glutamyl-meso-2,6-diaminopimeloyl-D-alanyl-D-alanine + UDP-N-acetyl-alpha-D-glucosamine <=> Undecaprenyl-diphospho-N-acetylmuramoyl-(N-acetylglucosamine)-L-alanyl-D-glutamyl-meso-2,6-diaminopimeloyl-D-alanyl-D-alanine + UDP (R05032, EC 2.4.1.227). Catalysed by UDP-N-acetylglucosamine--N-acetylmuramyl-(pentapeptide) pyrophosphoryl-undecaprenol N-acetylglucosamine transferase: murG (CH68_1533).
Sucrose <=> D-Glucose + D-Fructose. Sucrose + H2O <=> D-Fructose + D-Glucose (R00801, EC 3.2.1.26). Catalysed by beta-fructofuranosidase: CH68_45.
alpha,alpha-Trehalose <=> D-Glucose. alpha,alpha-Trehalose + H2O <=> 2 D-Glucose (R00010, EC 3.2.1.28). Catalysed by alpha,alpha-trehalase: CH68_1236.
Indolepyruvate <=> Indole-3-acetaldehyde. Indolepyruvate <=> Indole-3-acetaldehyde + CO2 (R01974, EC 4.1.1.74). Catalysed by indolepyruvate decarboxylase: CH68_2141.
3-Hydroxyanthranilate <=> Cinnavalininate. 2 3-Hydroxyanthranilate + 4 Oxygen <=> Cinnavalininate + 2 Superoxide + 2 Hydrogen peroxide + 2 H+ (R02670, EC 1.11.1.21). Catalysed by catalase-peroxidase: katG.
Nicotinate D-ribonucleoside <=> Nicotinate. Nicotinate D-ribonucleoside + Orthophosphate <=> Nicotinate + alpha-D-Ribose 1-phosphate + H+ (R02295, EC 2.4.2.1). Catalysed by purine-nucleoside phosphorylase: deoD.
NAD+ <=> NADP+. ATP + NAD+ <=> ADP + NADP+ (R00104, EC 2.7.1.23). Catalysed by NAD+ kinase: CH68_676.
NAD+ <=> NADP+. NADPH + NAD+ <=> NADP+ + NADH (R00112, EC 1.6.1.1). Catalysed by NAD(P) transhydrogenase: CH68_1029.
dGDP <=> dGTP. dGTP + Pyruvate <=> dGDP + Phosphoenolpyruvate (R01858, EC 2.7.1.40). Catalysed by pyruvate kinase: pyk.
dGDP <=> dGMP. ATP + dGMP <=> ADP + dGDP (R02090, EC 2.7.4.8). Catalysed by guanylate kinase: gmk.
dCDP <=> dCMP. ATP + dCMP <=> ADP + dCDP (R01665, EC 2.7.4.25). Catalysed by CMP/dCMP kinase: cmk.
L-Alanine <=> L-Aspartate. L-Aspartate <=> L-Alanine + CO2 (R00397, EC 4.1.1.12). Catalysed by aspartate 4-decarboxylase: aspD.
L-Alanine <=> D-Alanine (R00401, EC 5.1.1.1). Catalysed by alanine racemase: alr (CH68_1446).
Formate <=> CO2. Formate + NAD+ <=> H+ + CO2 + NADH (R00519, EC 1.17.1.9). Catalysed by formate dehydrogenase: CH68_127.
Indole <=> L-Tryptophan. L-Serine + Indole <=> L-Tryptophan + H2O (R00674, EC 4.2.1.20). Catalysed by tryptophan synthase alpha chain: trpA; tryptophan synthase beta chain: trpB.
Pyridoxamine phosphate <=> Pyridoxamine. ATP + Pyridoxamine <=> ADP + Pyridoxamine phosphate (R02493, EC 2.7.1.35). Catalysed by pyridoxine kinase: CH68_209.
Thymidine <=> dTMP. ATP + Thymidine <=> ADP + dTMP (R01567, EC 2.7.1.21). Catalysed by thymidine kinase: CH68_958.
7,8-Diaminononanoate <=> 8-Amino-7-(carboxyamino)nonanoate. 7,8-Diaminononanoate + CO2 <=> 8-Amino-7-(carboxyamino)nonanoate (R12933, EC 6.3.3.3). Catalysed by dethiobiotin synthetase: bioD.
3-Hydroxypimeloyl-CoA <=> 3-Oxopimeloyl-CoA. 3-Hydroxypimeloyl-CoA + NAD+ <=> 3-Oxopimeloyl-CoA + NADH + H+ (R05305, EC 1.1.1.35). Catalysed by 3-hydroxyacyl-CoA dehydrogenase: CH68_631.
3-Oxopimeloyl-CoA <=> Glutaryl-CoA. 3-Oxopimeloyl-CoA + CoA <=> Glutaryl-CoA + Acetyl-CoA (R05586, EC 2.3.1.16). Catalysed by acetyl-CoA acyltransferase: CH68_630.
Biotin <=> Biotinyl-5'-AMP. ATP + Biotin <=> Diphosphate + Biotinyl-5'-AMP (R01074, EC 6.3.4.15). Catalysed by BirA family transcriptional regulator, biotin operon repressor / biotin---[acetyl-CoA-carboxylase] ligase: CH68_1381, CH68_1716.
Biotinyl-5'-AMP <=> Holo-[carboxylase]. Biotinyl-5'-AMP + Apo-[carboxylase] <=> AMP + Holo-[carboxylase] (R05145, EC 6.3.4.15). Catalysed by BirA family transcriptional regulator, biotin operon repressor / biotin---[acetyl-CoA-carboxylase] ligase: CH68_1381, CH68_1716.
HCO3- <=> CO2. HCO3- + H+ <=> CO2 + H2O (R10092, EC 4.2.1.1). Catalysed by carbonic anhydrase: CH68_925.
Maltose <=> D-Glucose. Amylose + n D-Glucose <=> n Maltose (R05196, EC 2.4.1.25). Catalysed by 4-alpha-glucanotransferase: malQ.
Tetrahydrobiopterin <=> 7,8-Dihydrobiopterin. Tetrahydrobiopterin + NADP+ <=> 7,8-Dihydrobiopterin + NADPH + H+ (R11765, EC 1.5.1.3). Catalysed by dihydrofolate reductase: dfrA.
L-Ornithine <=> L-Proline. L-Ornithine <=> L-Proline + Ammonia (R00671, EC 4.3.1.12). Catalysed by ornithine cyclodeaminase: CH68_625.
S-(Hydroxymethyl)glutathione <=> S-Formylglutathione. S-(Hydroxymethyl)glutathione + NAD+ <=> S-Formylglutathione + NADH + H+ (R06983, EC 1.1.1.284). Catalysed by S-(hydroxymethyl)glutathione dehydrogenase / alcohol dehydrogenase: CH68_409.
5-Oxoproline <=> L-Glutamate. ATP + 5-Oxoproline + 2 H2O <=> ADP + Orthophosphate + L-Glutamate (R00251, EC 3.5.2.9). Catalysed by 5-oxoprolinase (ATP-hydrolysing) subunit B: CH68_169.
Propanoate <=> Propanoyl-CoA. ATP + Propanoate + CoA <=> AMP + Diphosphate + Propanoyl-CoA (R00925, EC 6.2.1.1). Catalysed by acetyl-CoA synthetase: CH68_1466.
Propanoate <=> Propanoyl phosphate. ATP + Propanoate <=> ADP + Propanoyl phosphate (R01353, EC 2.7.2.1). Catalysed by acetate kinase: ackA.
myo-Inositol 4-phosphate <=> myo-Inositol. myo-Inositol 4-phosphate + H2O <=> myo-Inositol + Orthophosphate (R01186, EC 3.1.3.25). Catalysed by myo-inositol-1(or 4)-monophosphatase: CH68_1218.
Agmatine <=> N-Carbamoylputrescine. Agmatine + H2O <=> N-Carbamoylputrescine + Ammonia (R01416, EC 3.5.3.12). Catalysed by agmatine deiminase: CH68_539.
3,4-Dihydroxymandelaldehyde <=> 3,4-Dihydroxyphenylethyleneglycol. 3,4-Dihydroxyphenylethyleneglycol + NAD+ <=> 3,4-Dihydroxymandelaldehyde + NADH + H+ (R04880, EC 1.1.1.1). Catalysed by S-(hydroxymethyl)glutathione dehydrogenase / alcohol dehydrogenase: CH68_409.
L-Glutamate 5-semialdehyde <=> L-Glutamate. L-Glutamate 5-semialdehyde + NAD+ + H2O <=> L-Glutamate + NADH + H+ (R00245, EC 1.2.1.88). Catalysed by RHH-type transcriptional regulator, proline utilization regulon repressor / proline dehydrogenase / delta 1-pyrroline-5-carboxylate dehydrogenase: CH68_869.
Raffinose <=> Melibiose. Raffinose + H2O <=> Melibiose + D-Fructose (R02410, EC 3.2.1.26). Catalysed by beta-fructofuranosidase: CH68_45.
Stachyose <=> D-Gal alpha 1->6D-Gal alpha 1->6D-Glucose. Stachyose + H2O <=> D-Gal alpha 1->6D-Gal alpha 1->6D-Glucose + D-Fructose (R03635, EC 3.2.1.26). Catalysed by beta-fructofuranosidase: CH68_45.
sn-Glycerol 3-phosphate <=> Glycerone phosphate. sn-Glycerol 3-phosphate + NAD+ <=> Glycerone phosphate + NADH + H+ (R00842, EC 1.1.1.94). Catalysed by glycerol-3-phosphate dehydrogenase (NAD(P)+): CH68_397.
sn-Glycerol 3-phosphate <=> Glycerone phosphate. sn-Glycerol 3-phosphate + NADP+ <=> Glycerone phosphate + NADPH + H+ (R00844, EC 1.1.1.94). Catalysed by glycerol-3-phosphate dehydrogenase (NAD(P)+): CH68_397.
sn-Glycerol 3-phosphate <=> Glycerol. ATP + Glycerol <=> ADP + sn-Glycerol 3-phosphate (R00847, EC 2.7.1.30). Catalysed by glycerol kinase: glpK (CH68_1779).
sn-Glycerol 3-phosphate <=> Glycerone phosphate. sn-Glycerol 3-phosphate + FAD <=> Glycerone phosphate + FADH2 (R00848, EC 1.1.5.3). Catalysed by glycerol-3-phosphate dehydrogenase: CH68_1906.
sn-Glycerol 3-phosphate <=> 1-Acyl-sn-glycerol 3-phosphate. Acyl phosphate + sn-Glycerol 3-phosphate <=> 1-Acyl-sn-glycerol 3-phosphate + Orthophosphate (R12241, EC 2.3.1.275). Catalysed by acyl phosphate:glycerol-3-phosphate acyltransferase: plsY (CH68_906).
N-Acetyl-D-glucosamine 6-phosphate <=> D-Glucosamine 6-phosphate. N-Acetyl-D-glucosamine 6-phosphate + H2O <=> D-Glucosamine 6-phosphate + Acetate (R02059, EC 3.5.1.25). Catalysed by N-acetylglucosamine-6-phosphate deacetylase: nagA (CH68_848).
N-Acetyl-D-glucosamine 6-phosphate <=> N-Acetylmuramic acid 6-phosphate. (R)-Lactate + N-Acetyl-D-glucosamine 6-phosphate <=> N-Acetylmuramic acid 6-phosphate + H2O (R08555, EC 4.2.1.126). Catalysed by N-acetylmuramic acid 6-phosphate etherase: murQ (CH68_316).
CDP-diacylglycerol <=> Phosphatidylglycerophosphate. CDP-diacylglycerol + sn-Glycerol 3-phosphate <=> CMP + Phosphatidylglycerophosphate (R01801, EC 2.7.8.5). Catalysed by CDP-diacylglycerol---glycerol-3-phosphate 3-phosphatidyltransferase: pgsA (CH68_244).
Cardiolipin <=> Phosphatidylglycerol. 2 Phosphatidylglycerol <=> Cardiolipin + Glycerol (R07390, EC 2.7.8.-). Catalysed by cardiolipin synthase A/B: cls (CH68_1302), cls (CH68_1303).
D-Glucose 6-phosphate <=> D-Glucose. ATP + D-Glucose <=> ADP + D-Glucose 6-phosphate (R00299, EC 2.7.1.2). Catalysed by glucokinase: glk; glucokinase: CH68_1382, CH68_1657.
D-Glucose 6-phosphate <=> D-Fructose 6-phosphate (R00771, EC 5.3.1.9). Catalysed by glucose-6-phosphate isomerase: pgi.
Glutathione <=> Cys-Gly. Glutathione + H2O <=> Cys-Gly + L-Glutamate (R00494, EC 3.4.19.13). Catalysed by gamma-glutamyltranspeptidase / glutathione hydrolase: ggt (CH68_827).
Cys-Gly <=> Glycine + L-Cysteine. Cys-Gly + H2O <=> L-Cysteine + Glycine (R00899, EC 3.4.11.1, 3.4.11.2). Catalysed by leucyl aminopeptidase: CH68_1190, CH68_1604; aminopeptidase N: pepN (CH68_2120).
Glutathione <=> (5-L-Glutamyl)-L-amino acid. Glutathione + L-Amino acid <=> Cys-Gly + (5-L-Glutamyl)-L-amino acid (R01262, EC 2.3.2.2). Catalysed by gamma-glutamyltranspeptidase / glutathione hydrolase: ggt.
R-S-Glutathione <=> R-S-Cysteinylglycine. R-S-Glutathione + H2O <=> R-S-Cysteinylglycine + L-Glutamate (R03916, EC 2.3.2.2). Catalysed by gamma-glutamyltranspeptidase / glutathione hydrolase: ggt.
R-S-Cysteinylglycine <=> S-Substituted L-cysteine. R-S-Cysteinylglycine + H2O <=> S-Substituted L-cysteine + Glycine (R04951, EC 3.4.11.1, 3.4.11.2). Catalysed by leucyl aminopeptidase: CH68_1190, CH68_1604; aminopeptidase N: pepN.
Glutathione disulfide <=> Glutathione. 2 Glutathione + NADP+ <=> Glutathione disulfide + NADPH + H+ (R00115, EC 1.8.1.7). Catalysed by glutathione reductase (NADPH): gor (CH68_1352).
Glutathione disulfide <=> Glutathione. Hydrogen peroxide + 2 Glutathione <=> Glutathione disulfide + 2 H2O (R00274, EC 1.11.1.9). Catalysed by glutathione peroxidase: CH68_1501.
L-Asparagine <=> L-Aspartate. L-Asparagine + H2O <=> L-Aspartate + Ammonia (R00485, EC 3.5.1.1). Catalysed by L-asparaginase: CH68_1691, ansA (CH68_1732), CH68_924; L-asparaginase / beta-aspartyl-peptidase: CH68_1546.
L-Asparagine <=> L-Aspartate. ATP + L-Aspartate + L-Glutamine + H2O <=> AMP + Diphosphate + L-Asparagine + L-Glutamate (R00578, EC 6.3.5.4). Catalysed by asparagine synthase (glutamine-hydrolysing): asnB (CH68_647).
ITP <=> IMP. ITP + H2O <=> IMP + Diphosphate (R00720, EC 3.6.1.66). Catalysed by XTP/dITP diphosphohydrolase: rdgB.
ITP <=> IDP. ATP + IDP <=> ADP + ITP (R00722, EC 2.7.4.6). Catalysed by nucleoside-diphosphate kinase: ndk.
Ethanol <=> Acetaldehyde. Ethanol + NAD+ <=> Acetaldehyde + NADH + H+ (R00754, EC 1.1.1.1). Catalysed by S-(hydroxymethyl)glutathione dehydrogenase / alcohol dehydrogenase: CH68_409.
Histamine <=> L-Histidine. L-Histidine <=> Histamine + CO2 (R01167, EC 4.1.1.22). Catalysed by histidine decarboxylase: CH68_1006.
2-Oxosuccinamate <=> Oxaloacetate. 2-Oxosuccinamate + H2O <=> Oxaloacetate + Ammonia (R00348, EC 3.5.1.3). Catalysed by omega-amidase: CH68_693.
Acyl-[acyl-carrier protein] <=> trans-2,3-Dehydroacyl-[acyl-carrier protein]. Acyl-[acyl-carrier protein] + NADP+ <=> trans-2,3-Dehydroacyl-[acyl-carrier protein] + NADPH + H+ (R01404, EC 1.3.1.10). Catalysed by enoyl-[acyl-carrier protein] reductase I: fabI.
(R)-S-Lactoylglutathione <=> (R)-Lactate. (R)-S-Lactoylglutathione + H2O <=> Glutathione + (R)-Lactate (R01736, EC 3.1.2.6). Catalysed by hydroxyacylglutathione hydrolase: CH68_709.
Nicotinamide-beta-riboside <=> Nicotinamide. Nicotinamide-beta-riboside + Orthophosphate <=> Nicotinamide + alpha-D-Ribose 1-phosphate (R02294, EC 2.4.2.1). Catalysed by purine-nucleoside phosphorylase: deoD.
Nicotinamide D-ribonucleotide <=> NAD+. ATP + Nicotinamide D-ribonucleotide <=> Diphosphate + NAD+ (R00137, EC 2.7.7.1). Catalysed by bifunctional NMN adenylyltransferase/nudix hydrolase: CH68_487.
Nicotinamide D-ribonucleotide <=> Nicotinamide. Nicotinamide D-ribonucleotide + Diphosphate <=> Nicotinamide + 5-Phospho-alpha-D-ribose 1-diphosphate (R01271, EC 2.4.2.12). Catalysed by nicotinamide phosphoribosyltransferase: CH68_626.
Deoxycytidine <=> Deoxyuridine. Deoxycytidine + H2O <=> Deoxyuridine + Ammonia (R02485, EC 3.5.4.5). Catalysed by cytidine deaminase: cdd.
Deoxyuridine <=> dUMP. ATP + Deoxyuridine <=> ADP + dUMP (R02099, EC 2.7.1.21). Catalysed by thymidine kinase: CH68_958.
Deoxyuridine <=> Uracil. Deoxyuridine + Orthophosphate <=> Uracil + 2-Deoxy-D-ribose 1-phosphate (R02484, EC 2.4.2.3, 2.4.2.1). Catalysed by uridine phosphorylase: CH68_1612; purine-nucleoside phosphorylase: deoD.
(R)-S-Lactoylglutathione <=> Methylglyoxal. (R)-S-Lactoylglutathione <=> Glutathione + Methylglyoxal (R02530, EC 4.4.1.5). Catalysed by lactoylglutathione lyase: gloA (CH68_790).
beta-D-Fructose 6-phosphate <=> alpha-D-Glucose 6-phosphate. alpha-D-Glucose 6-phosphate <=> beta-D-Fructose 6-phosphate (R02740, EC 5.3.1.9). Catalysed by glucose-6-phosphate isomerase: pgi.
2-Deoxy-D-ribose 1-phosphate <=> 2-Deoxy-D-ribose 5-phosphate (R02749, EC 5.4.2.7). Catalysed by phosphopentomutase: deoB.
2-Deoxy-D-ribose 5-phosphate <=> D-Glyceraldehyde 3-phosphate. 2-Deoxy-D-ribose 5-phosphate <=> D-Glyceraldehyde 3-phosphate + Acetaldehyde (R01066, EC 4.1.2.4). Catalysed by deoxyribose-phosphate aldolase: deoC (CH68_1799).
3-Oxoacyl-[acyl-carrier protein] <=> (3R)-3-Hydroxyacyl-[acyl-carrier protein]. (3R)-3-Hydroxyacyl-[acyl-carrier protein] + NADP+ <=> 3-Oxoacyl-[acyl-carrier protein] + NADPH + H+ (R02767, EC 1.1.1.100). Catalysed by 3-oxoacyl-[acyl-carrier protein] reductase: fabG, CH68_1349.
(3R)-3-Hydroxyacyl-[acyl-carrier protein] <=> trans-2,3-Dehydroacyl-[acyl-carrier protein]. (3R)-3-Hydroxyacyl-[acyl-carrier protein] <=> trans-2,3-Dehydroacyl-[acyl-carrier protein] + H2O (R10208, EC 4.2.1.59). Catalysed by 3-hydroxyacyl-[acyl-carrier-protein] dehydratase: fabZ.
UDP-N-acetylmuramoyl-L-alanine <=> UDP-N-acetylmuramoyl-L-alanyl-D-glutamate. ATP + UDP-N-acetylmuramoyl-L-alanine + D-Glutamate <=> ADP + Orthophosphate + UDP-N-acetylmuramoyl-L-alanyl-D-glutamate (R02783, EC 6.3.2.9). Catalysed by UDP-N-acetylmuramoylalanine--D-glutamate ligase: murD (CH68_1747).
UDP-N-acetylmuramoyl-L-alanyl-gamma-D-glutamyl-L-lysine <=> UDPMurNAc(oyl-L-Ala-D-gamma-Glu-L-Lys-D-Ala-D-Ala). ATP + UDP-N-acetylmuramoyl-L-alanyl-gamma-D-glutamyl-L-lysine + D-Alanyl-D-alanine <=> ADP + Orthophosphate + UDPMurNAc(oyl-L-Ala-D-gamma-Glu-L-Lys-D-Ala-D-Ala) (R04573, EC 6.3.2.10). Catalysed by UDP-N-acetylmuramoyl-tripeptide--D-alanyl-D-alanine ligase: murF.
UDPMurNAc(oyl-L-Ala-D-gamma-Glu-L-Lys-D-Ala-D-Ala) <=> MurAc(oyl-L-Ala-D-gamma-Glu-L-Lys-D-Ala-D-Ala)-diphospho-undecaprenol. UDPMurNAc(oyl-L-Ala-D-gamma-Glu-L-Lys-D-Ala-D-Ala) + di-trans,poly-cis-Undecaprenyl phosphate <=> UMP + MurAc(oyl-L-Ala-D-gamma-Glu-L-Lys-D-Ala-D-Ala)-diphospho-undecaprenol (R05629, EC 2.7.8.13). Catalysed by phospho-N-acetylmuramoyl-pentapeptide-transferase: mraY.
MurAc(oyl-L-Ala-D-gamma-Glu-L-Lys-D-Ala-D-Ala)-diphospho-undecaprenol <=> Undecaprenyl-diphospho-N-acetylmuramoyl-(N-acetylglucosamine)-L-alanyl-gamma-D-glutamyl-L-lysyl-D-alanyl-D-alanine. MurAc(oyl-L-Ala-D-gamma-Glu-L-Lys-D-Ala-D-Ala)-diphospho-undecaprenol + UDP-N-acetyl-alpha-D-glucosamine <=> Undecaprenyl-diphospho-N-acetylmuramoyl-(N-acetylglucosamine)-L-alanyl-gamma-D-glutamyl-L-lysyl-D-alanyl-D-alanine + UDP (R05662, EC 2.4.1.227). Catalysed by UDP-N-acetylglucosamine--N-acetylmuramyl-(pentapeptide) pyrophosphoryl-undecaprenol N-acetylglucosamine transferase: murG.
XTP <=> Xanthosine 5'-phosphate. XTP + H2O <=> Xanthosine 5'-phosphate + Diphosphate (R02720, EC 3.6.1.66). Catalysed by XTP/dITP diphosphohydrolase: rdgB.
Pantetheine <=> Pantetheine 4'-phosphate. ATP + Pantetheine <=> ADP + Pantetheine 4'-phosphate (R02971, EC 2.7.1.33). Catalysed by type III pantothenate kinase: coaX.
UDP-N-acetylmuramoyl-L-alanine <=> UDP-N-acetylmuramate. ATP + UDP-N-acetylmuramate + L-Alanine <=> ADP + Orthophosphate + UDP-N-acetylmuramoyl-L-alanine (R03193, EC 6.3.2.8). Catalysed by UDP-N-acetylmuramate--alanine ligase: murC (CH68_185).
Carbamate <=> Carbamoyl phosphate. ATP + Carbamate <=> ADP + Carbamoyl phosphate (R01395, EC 6.3.5.5). Catalysed by carbamoyl-phosphate synthase large subunit: carB; carbamoyl-phosphate synthase small subunit: carA.
L-Selenocysteine <=> L-Alanine + Hydrogen selenide. L-Selenocysteine + Reduced acceptor <=> Hydrogen selenide + L-Alanine + Acceptor (R03599, EC 4.4.1.16). Catalysed by cysteine desulfurase / selenocysteine lyase: sufS (CH68_1440).
Glutaminyl-tRNA <=> L-Glutamine. ATP + L-Glutamine + tRNA(Gln) <=> AMP + Diphosphate + Glutaminyl-tRNA (R03652, EC 6.1.1.18). Catalysed by glutaminyl-tRNA synthetase: glnS (CH68_1750).
Phylloquinone <=> Phylloquinol. Phylloquinone + NADH + H+ <=> Phylloquinol + NAD+ (R03816, EC 1.6.5.2). Catalysed by NAD(P)H dehydrogenase (quinone): wrbA, CH68_740.
Glutaminyl-tRNA <=> L-Glutamyl-tRNA(Gln). Glutaminyl-tRNA + L-Glutamate + Orthophosphate + ADP <=> L-Glutamyl-tRNA(Gln) + L-Glutamine + ATP + H2O (R03905, EC 6.3.5.7). Catalysed by aspartyl-tRNA(Asn)/glutamyl-tRNA(Gln) amidotransferase subunit A: gatA (CH68_1996); aspartyl-tRNA(Asn)/glutamyl-tRNA(Gln) amidotransferase subunit B: gatB (CH68_1995); aspartyl-tRNA(Asn)/glutamyl-tRNA(Gln) amidotransferase subunit C: gatC (CH68_1997).
O-1-Alk-1-enyl-2-acyl-sn-glycero-3-phosphoethanolamine <=> 1-Alkenyl-2-acylglycerol. O-1-Alk-1-enyl-2-acyl-sn-glycero-3-phosphoethanolamine + H2O <=> 1-Alkenyl-2-acylglycerol + Ethanolamine phosphate (R07381, EC 3.1.4.3). Catalysed by phospholipase C: CH68_166.
L-Selenomethionine <=> Selenomethionyl-tRNA(Met). ATP + L-Selenomethionine + tRNA(Met) <=> AMP + Diphosphate + Selenomethionyl-tRNA(Met) (R04773, EC 6.1.1.10). Catalysed by methionyl-tRNA synthetase: metG (CH68_470).
trans-3-Chloroallyl aldehyde <=> trans-3-Chloro-2-propene-1-ol. trans-3-Chloro-2-propene-1-ol + NAD+ <=> trans-3-Chloroallyl aldehyde + NADH + H+ (R05233, EC 1.1.1.1). Catalysed by S-(hydroxymethyl)glutathione dehydrogenase / alcohol dehydrogenase: CH68_409.
cis-3-Chloroallyl aldehyde <=> cis-3-Chloro-2-propene-1-ol. cis-3-Chloro-2-propene-1-ol + NAD+ <=> cis-3-Chloroallyl aldehyde + NADH + H+ (R05234, EC 1.1.1.1). Catalysed by S-(hydroxymethyl)glutathione dehydrogenase / alcohol dehydrogenase: CH68_409.
(R)-Lipoate <=> Lipoyl-AMP. ATP + (R)-Lipoate <=> Diphosphate + Lipoyl-AMP (R07770, EC 6.3.1.20). Catalysed by lipoate---protein ligase: CH68_1036.
(S)-2-Aminobutanoate <=> 2-Oxobutanoate. (S)-2-Aminobutanoate + 2-Oxoglutarate <=> 2-Oxobutanoate + L-Glutamate (R10991, EC 2.6.1.42). Catalysed by branched-chain amino acid aminotransferase: ilvE.
(S)-2-Aminobutanoate <=> gamma-L-Glutamyl-L-2-aminobutyrate. ATP + L-Glutamate + (S)-2-Aminobutanoate <=> ADP + Orthophosphate + gamma-L-Glutamyl-L-2-aminobutyrate (R10993, EC 6.3.2.2). Catalysed by glutamate---cysteine ligase: gshA.
gamma-L-Glutamyl-L-2-aminobutyrate <=> Ophthalmate. ATP + gamma-L-Glutamyl-L-2-aminobutyrate + Glycine <=> ADP + Orthophosphate + Ophthalmate (R10994, EC 6.3.2.3). Catalysed by glutathione synthase: gshB.
(R)-Lipoate <=> Enzyme N6-(lipoyl)lysine. ATP + (R)-Lipoate + [Lipoyl-carrier protein]-L-lysine <=> Protein N6-(lipoyl)lysine + AMP + Diphosphate (R11143, EC 6.3.1.20). Catalysed by lipoate---protein ligase: CH68_1036.
H. pylori KDO2-lipid IVA <=> Stearoyl-KDO2-lipid IVA. Octadecanoyl-[acyl-carrier protein] + H. pylori KDO2-lipid IVA <=> Stearoyl-KDO2-lipid IVA + Acyl-carrier protein (R12193, EC 2.3.1.-). Catalysed by Kdo2-lipid IVA lauroyltransferase/acyltransferase: CH68_178, CH68_179.
Acyl-[acyl-carrier protein] <=> Acyl phosphate. Acyl-[acyl-carrier protein] + Orthophosphate <=> Acyl phosphate + Acyl-carrier protein (R12240, EC 2.3.1.274). Catalysed by phosphate acyltransferase: plsX (CH68_1228).
(R)-Lipoate <=> Lipoylprotein. ATP + (R)-Lipoate + Glycine cleavage system H <=> Lipoylprotein + AMP + Diphosphate (R12433, EC 6.3.1.20). Catalysed by lipoate---protein ligase: CH68_1036.
Dihydrolipoate <=> Dihydrolipoyl-AMP. ATP + Dihydrolipoate <=> Dihydrolipoyl-AMP + Diphosphate (R12434). Catalysed by lipoate---protein ligase: CH68_1036.
Acyl-[acyl-carrier protein] + Malonyl-[acyl-carrier protein] <=> 3-Oxoacyl-[acyl-carrier protein] + CO2 + Acyl-carrier protein (R02768, EC 2.3.1.179). Catalysed by 3-oxoacyl-[acyl-carrier-protein] synthase II: fabF.

Other genes on the map:
CH68_1885: fatty acid desaturase family protein [K00507; EC 1.14.19.1]
CH68_601: fatty acid desaturase family protein [K00507; EC 1.14.19.1]
atpB (CH68_1954): ATP synthase F0, A subunit [K02108]
atpF (CH68_1952): ATP synthase F0, B subunit [K02109]
atpE (CH68_1953): ATP synthase F0, C subunit [K02110]
atpA (CH68_1950): ATP synthase F1, alpha subunit [K02111; EC 7.1.2.2, 7.2.2.1]
atpD (CH68_1948): ATP synthase F1, beta subunit [K02112; EC 7.1.2.2, 7.2.2.1]
atpH (CH68_1951): ATP synthase F1, delta subunit [K02113]
atpC (CH68_1947): ATP synthase F1, epsilon subunit [K02114]
atpG (CH68_1949): ATP synthase F1, gamma subunit [K02115]
cyoC (CH68_204): cytochrome o ubiquinol oxidase, subunit III [K02299]
cyoD (CH68_205): cytochrome o ubiquinol oxidase subunit IV [K02300]
CH68_1667: penicillin binding transpeptidase domain protein [K03587; EC 3.4.16.4]
CH68_1129: pyridine nucleotide-disulfide oxidoreductase family protein [K03885; EC 1.6.5.9]
CH68_1137: D-alanyl-D-alanine carboxypeptidase family protein [K07258; EC 3.4.16.4]
dacB (CH68_1124): D-alanyl-D-alanine carboxypeptidase/D-alanyl-D-alanine-endopeptidase [K07259; EC 3.4.16.4, 3.4.21.-]
dacB (CH68_1635): D-alanyl-D-alanine carboxypeptidase/D-alanyl-D-alanine-endopeptidase [K07259; EC 3.4.16.4, 3.4.21.-]
CH68_1077: D-alanyl-D-alanine carboxypeptidase family protein [K07260; EC 3.4.17.14]
CH68_1130: glycosyl hydrolases 31 family protein [K15922; EC 3.2.1.199]
CH68_1132: glycosyl hydrolase family 31 protein [K15922; EC 3.2.1.199]

Modules complete in this genome:
Valine/isoleucine biosynthesis, pyruvate => valine / 2-oxobutanoate => isoleucine (M00019)
Serine biosynthesis, glycerate-3P => serine (M00020)
Shikimate pathway, phosphoenolpyruvate + erythrose-4P => chorismate (M00022)
Tryptophan biosynthesis, chorismate => tryptophan (M00023)
De novo purine biosynthesis, PRPP + glutamine => IMP (M00048)
Adenine ribonucleotide biosynthesis, IMP => ADP,ATP (M00049)
Guanine ribonucleotide biosynthesis, IMP => GDP,GTP (M00050)
Pyrimidine ribonucleotide biosynthesis, UMP => UDP/UTP,CDP/CTP (M00052)
Deoxyribonucleotide biosynthesis, ADP/GDP/CDP/UDP => dATP/dGTP/dCTP/dUTP (M00053)
beta-Oxidation, acyl-CoA synthesis (M00086)
CMP-KDO biosynthesis, ribulose-5P => CMP-KDO (M00063)
NADH:quinone oxidoreductase, prokaryotes (M00144)
Succinate dehydrogenase, prokaryotes (M00149)
Citrate cycle, first carbon oxidation, oxaloacetate => 2-oxoglutarate (M00010)
Citrate cycle, second carbon oxidation, 2-oxoglutarate => oxaloacetate (M00011)
Glycolysis, core module involving three-carbon compounds (M00002)
Gluconeogenesis, oxaloacetate => fructose-6P (M00003)
PRPP biosynthesis, ribose-5P => PRPP (M00005)
Glutathione biosynthesis, glutamate => glutathione (M00118)
Pentose phosphate pathway, non-oxidative phase, fructose-6P => ribose-5P (M00007)
Citrate cycle (TCA cycle, Krebs cycle) (M00009)
Threonine biosynthesis, aspartate => homoserine => threonine (M00018)
Coenzyme A biosynthesis, pantothenate => CoA (M00120)
Biotin biosynthesis, pimeloyl-ACP/CoA => biotin (M00123)
UDP-Glc biosynthesis, Glc => UDP-Glc (M00549)
Glycine cleavage system (M00621)
Galactose degradation, Leloir pathway, galactose => alpha-D-glucose-1P (M00632)
Cytochrome o ubiquinol oxidase (M00417)
UDP-Gal biosynthesis, Gal => UDP-Gal (M00554)
Pimeloyl-ACP biosynthesis, BioC-BioH pathway, malonyl-ACP => pimeloyl-ACP (M00572)
F-type ATPase, prokaryotes and chloroplasts (M00157)
Phosphate acetyltransferase-acetate kinase pathway, acetyl-CoA => acetate (M00579)
Fatty acid biosynthesis, initiation (M00082)
Fatty acid biosynthesis, elongation (M00083)
Pyruvate oxidation, pyruvate => acetyl-CoA (M00307)
Phosphatidylethanolamine (PE) biosynthesis, PA => PS => PE (M00093)
Glycogen degradation, glycogen => glucose-6P (M00855)
Glycogen biosynthesis, glucose-1P => glycogen/starch (M00854)
Lipoic acid biosynthesis, plants and bacteria, octanoyl-ACP => dihydrolipoyl-E2/H (M00881)
Pyrimidine deoxyribonucleotide biosynthesis, UDP => dTTP (M00938)
Proline degradation, proline => glutamate (M00970)
UDP-GlcNAc biosynthesis, prokaryotes, Fru-6P => UDP-GlcNAc (M00909)
Pyridoxal phosphate biosynthesis, R5P + glyceraldehyde-3P + glutamine => pyridoxal-P (M00916)
UDP-MurNAc biosynthesis, Fru-6P => UDP-MurNAc (M00995)
UDP-GalNAcA biosynthesis, UDP-GlcNAc => UDP-GalNAcA (M01036)
GDP-Man biosynthesis, Fru-6P => GDP-Man (M01000)

Related pathways:
Glycolysis / Gluconeogenesis; Citrate cycle (TCA cycle); Pentose phosphate pathway; Pentose and glucuronate interconversions; Fructose and mannose metabolism; Galactose metabolism; Fatty acid biosynthesis; Fatty acid degradation; Ubiquinone and other terpenoid-quinone biosynthesis; Oxidative phosphorylation; Arginine biosynthesis; Purine metabolism; Pyrimidine metabolism; Alanine, aspartate and glutamate metabolism; Glycine, serine and threonine metabolism; Monobactam biosynthesis; Cysteine and methionine metabolism; Valine, leucine and isoleucine degradation; Valine, leucine and isoleucine biosynthesis; Lysine biosynthesis; Lysine degradation; Arginine and proline metabolism; Tyrosine metabolism; Phenylalanine metabolism; Benzoate degradation; Tryptophan metabolism; Phenylalanine, tyrosine and tryptophan biosynthesis; Novobiocin biosynthesis; beta-Alanine metabolism; Taurine and hypotaurine metabolism; Selenocompound metabolism; Cyanoamino acid metabolism; D-Amino acid metabolism; Glutathione metabolism; Starch and sucrose metabolism; Amino sugar and nucleotide sugar metabolism; Streptomycin biosynthesis; Polyketide sugar unit biosynthesis; Acarbose and validamycin biosynthesis; Lipopolysaccharide biosynthesis; O-Antigen nucleotide sugar biosynthesis; Peptidoglycan biosynthesis; Glycerolipid metabolism; Inositol phosphate metabolism; Glycerophospholipid metabolism; alpha-Linolenic acid metabolism; Pyruvate metabolism; Chloroalkane and chloroalkene degradation; Naphthalene degradation; Glyoxylate and dicarboxylate metabolism; Nitrotoluene degradation; Propanoate metabolism; Butanoate metabolism; C5-Branched dibasic acid metabolism; One carbon pool by folate; Methane metabolism; Carbon fixation by Calvin cycle; Other carbon fixation pathways; Thiamine metabolism; Riboflavin metabolism; Vitamin B6 metabolism; Nicotinate and nicotinamide metabolism; Pantothenate and CoA biosynthesis; Biotin metabolism; Lipoic acid metabolism; Folate biosynthesis; Porphyrin metabolism; Terpenoid backbone biosynthesis; Pinene, camphor and geraniol degradation; Nitrogen metabolism; Sulfur metabolism; Biosynthesis of various plant secondary metabolites; Biosynthesis of unsaturated fatty acids
